Cardiolipin Biosynthesis CL(10:0/14:0/i-20:0/a-21:0) (SMP0177780)

Organism: Homo sapiens
Category: Metabolite Pathway / Metabolic

Summary
Cardiolipin (CL) is an important component of the inner mitochondrial membrane where it constitutes about 20% of the total lipid composition. It is essential for the optimal function of numerous enzymes that are involved in mitochondrial energy metabolism (Wikipedia). Cardiolipin biosynthesis occurs mainly in the mitochondria, but there also exists an alternative synthesis route for CDP-diacylglycerol that takes place in the endoplasmic reticulum. This second route may supplement this pathway. All membrane-localized enzymes are coloured dark green in the image. First, dihydroxyacetone phosphate (or glycerone phosphate) from glycolysis is used by the cytosolic enzyme glycerol-3-phosphate dehydrogenase [NAD(+)] to synthesize sn-glycerol 3-phosphate. Second, the mitochondrial outer membrane enzyme glycerol-3-phosphate acyltransferase esterifies an acyl-group to the sn-1 position of sn-glycerol 3-phosphate to form 1-acyl-sn-glycerol 3-phosphate (lysophosphatidic acid or LPA). Third, the enzyme 1-acyl-sn-glycerol-3-phosphate acyltransferase converts LPA into phosphatidic acid (PA or 1,2-diacyl-sn-glycerol 3-phosphate) by esterifying an acyl-group to the sn-2 position of the glycerol backbone. PA is then transferred to the inner mitochondrial membrane to continue cardiolipin synthesis. Fourth, magnesium-dependent phosphatidate cytidylyltransferase catalyzes the conversion of PA into CDP-diacylglycerol. Fifth, CDP-diacylglycerol--glycerol-3-phosphate 3-phosphatidyltransferase synthesizes phosphatidylglycerophosphate (PGP). Sixth, phosphatidylglycerophosphatase and protein-tyrosine phosphatase dephosphorylates PGP to form phosphatidylglycerol (PG). Last, cardiolipin synthase catalyzes the synthesis of cardiolipin by transferring a phosphatidyl group from a second CDP-diacylglycerol to PG. It requires a divalent metal cation cofactor.

Proteins
Glycerol-3-phosphate dehydrogenase [NAD(+)], cytoplasmic (GPD1, P21695); 1-Acyl-sn-glycerol-3-phosphate acyltransferase epsilon (AGPAT5, Q9NUQ2); Phosphatidate cytidylyltransferase 2 (CDS2, O95674); CDP-diacylglycerol--glycerol-3-phosphate 3-phosphatidyltransferase, mitochondrial (PGS1, Q32NB8); Phosphatidylglycerophosphatase and protein-tyrosine phosphatase 1 (PTPMT1, Q8WUK0); Cardiolipin synthase (CRLS1, Q9UJA2); Glycerol-3-phosphate acyltransferase

Genes in the diagram
GPAM

Metabolites
CDP-DG(10:0/14:0); CDP-DG(i-20:0/a-21:0); Coenzyme A; Cytidine monophosphate; Cytidine triphosphate; Decanoyl-CoA; Dihydroxyacetone phosphate; Glycerol 3-phosphate; Hydrogen Ion; LysoPA(10:0/0:0); NAD; NADH; PA(10:0/14:0); PG(16:0/16:0); PGP(10:0/14:0); Phosphate; Pyrophosphate; Tetradecanoyl-CoA ; Water

Reactions among these elements
1. Dihydroxyacetone phosphate + NADH => Glycerol 3-phosphate + NAD; enzyme: Glycerol-3-phosphate dehydrogenase [NAD(+)], cytoplasmic (GPD1)
2. Decanoyl-CoA + Glycerol 3-phosphate => Coenzyme A + LysoPA(10:0/0:0); enzyme: Glycerol-3-phosphate acyltransferase (GPAM), glycerol-3-phosphate acyltransferase
3. LysoPA(10:0/0:0) + Tetradecanoyl-CoA  => Coenzyme A + PA(10:0/14:0); enzyme: 1-Acyl-sn-glycerol-3-phosphate acyltransferase epsilon

References
PMID 16678169, PMID 21173190, PMID 22409430, PMID 16460752, PMID 24549054, PMID 7772607, PMID 14702039, PMID 17974005